Pyruvate metabolism in an organism or community that the file does not name
Subsystem of iLME620 (saranicolesousa/Project), a genome-scale metabolic model of an organism or community that the file does not name. It holds 9 reactions.

1. alcohol dehydrogenase (ethanol: NAD), EC 1.1.1.1
   Nicotinamide adenine dinucleotide + Ethanol <=> Proton + Nicotinamide adenine dinucleotide - reduced + Acetaldehyde  (unknownCompartment1)

2. malic enzyme (NADP), EC 1.1.1.40
   Nicotinamide adenine dinucleotide phosphate + L-Malate => Nicotinamide adenine dinucleotide phosphate - reduced + Pyruvate + Carbon dioxide  (unknownCompartment1)

3. D-lactate dehydrogenase, EC 1.1.1.28
   Proton + Nicotinamide adenine dinucleotide - reduced + Pyruvate => Nicotinamide adenine dinucleotide + D-Lactate  (unknownCompartment1)

4. pyruvate dehydrogenase (acetyl-transferring), EC 1.2.4.1
   Proton + Pyruvate + Lipoamide => Carbon dioxide + S-Acetyldihydrolipoamide  (unknownCompartment1)

5. pyruvate dehydrogenase (dihydrolipoamide) reversible, EC 2.3.1.12
   Coenzyme A + S-Acetyldihydrolipoamide <=> Acetyl-CoA + Dihydrolipoamide  (unknownCompartment1)

6. acetaldehyde dehydrogenase (acetylating), EC 1.2.1.10
   Proton + Nicotinamide adenine dinucleotide - reduced + Acetyl-CoA => Coenzyme A + Nicotinamide adenine dinucleotide + Acetaldehyde  (unknownCompartment1)

7. Pyruvate dehydrogenase (dihydrolipoamide dehydrogenase) reversible, EC 1.8.1.4
   Nicotinamide adenine dinucleotide + Dihydrolipoamide <=> Proton + Nicotinamide adenine dinucleotide - reduced + Lipoamide  (unknownCompartment1)

8. acylphosphatase, EC 3.6.1.7
   Water + Acetyl phosphate => Proton + Phosphate + Acetate  (unknownCompartment1)

9. oxaloacetate decarboxylase, EC 4.1.1.3
   Proton + Oxaloacetate => Pyruvate + Carbon dioxide  (unknownCompartment1)